16bestgem Ectocarpus sp7: pyridine nucleotide cycling (plants)
Organism: Ectocarpus
4 reactions and 20 genes.

reaction | equation | compartment | EC | gene rule | PMID
NICOTINATEPRIBOSYLTRANS-RXN: Nicotinate D-ribonucleotide:pyrophosphate phosphoribosyltransferase | nicotinate + 5-phospho-α-D-ribose 1-diphosphate + ATP + H2O => β-nicotinate D-ribonucleotide + diphosphate + ADP + phosphate | cytosol | - | (Ec_27_002350_2 and Ec_27_002350_1) or (Ec_27_002350_1) or (Ec_27_002350_2) | -
NICONUCADENYLYLTRAN-RXN: ATP:nicotinamide-nucleotide adenylyltransferase | β-nicotinate D-ribonucleotide + ATP + H+ => nicotinate adenine dinucleotide + diphosphate | cytosol | - | (Ec_07_004950_1) or (Ec_12_002450_1 and Ec_12_002470_2) or (Ec_10_001940_1) or (Ec_21_002030_1 and Ec_21_002030_2) | -
NAD-SYNTH-GLN-RXN: Deamido-NAD+:L-glutamine amido-ligase (AMP-forming) | ATP + nicotinate adenine dinucleotide + L-glutamine + H2O => H+ + L-glutamate + AMP + diphosphate + NAD+ | cytosol | - | Ec_14_000810_1 | -
RXN-5841: Nicotinamide ribonucleotide phosphohydrolase | β-nicotinamide D-ribonucleotide + H2O => 1-(β-D ribofuranosyl)nicotinamide + phosphate | cytosol | - | (Ec_05_000260_1 and Ec_05_000260_2 and Ec_05_000260_3) or (Ec_15_000820_2 and Ec_15_000820_1) or (Ec_01_006040_1) or (Ec_01_002650_1 and Ec_12_003890_1) or (Ec_05_000950_1) or (Ec_16_004060_1) or (Ec_12_005060_1) | -

Genes: Ec_14_000810_1, Ec_07_004950_1, Ec_12_002450_1, Ec_12_002470_2, Ec_10_001940_1, Ec_21_002030_1, Ec_21_002030_2, Ec_27_002350_2, Ec_27_002350_1, Ec_05_000260_1, Ec_05_000260_2, Ec_05_000260_3, Ec_15_000820_2, Ec_15_000820_1, Ec_01_006040_1, Ec_01_002650_1, Ec_12_003890_1, Ec_05_000950_1, Ec_16_004060_1, Ec_12_005060_1